Pathway: Sphingolipid metabolism - Escherichia coli O139:H28 E24377A (ETEC)
KEGG pathway ecw00600
Organism: Escherichia coli O139:H28 E24377A (ETEC) (Prokaryotes > Bacteria > Enterobacteria > Escherichia)
Derived from the reference map by orthology, which does not show that the pathway is active here.
Class: Metabolism > Lipid metabolism

Reactions
  Palmitoyl-CoA => 3-Dehydrosphinganine. Palmitoyl-CoA + L-Serine <=> 3-Dehydrosphinganine + CoA + CO2 (R01281, EC 2.3.1.50). Catalysed by serine palmitoyltransferase: EcE24377A_3445.
  3-Dehydrosphinganine => Oxidized ceramide. 3-Dehydrosphinganine + Acyl-CoA <=> Oxidized ceramide + CoA (R13552, EC 2.3.1.-). Catalysed by bacterial ceramide synthase: EcE24377A_3441.
  Oxidized ceramide <=> Dihydroceramide (R13564, EC 1.-.-.-). Catalysed by ceramide reductase: EcE24377A_3443.
  Digalactosylceramide => Galactosylceramide. Digalactosylceramide + H2O <=> Galactosylceramide + D-Galactose (R04019, EC 3.2.1.22). Catalysed by alpha-galactosidase: melA (EcE24377A_4673); alpha-galactosidase: rafA (EcE24377A_3380).
  Lactosylceramide => Glucosylceramide. Lactosylceramide + H2O <=> Glucosylceramide + D-Galactose (R03355, EC 3.2.1.23). Catalysed by beta-galactosidase: lacZ (EcE24377A_0368).
  alpha-D-Galactosyl-(1->4)-beta-D-galactosyl-(1->4)-beta-D-glucosyl-(1<->1)-ceramide => Lactosylceramide. alpha-D-Galactosyl-(1->4)-beta-D-galactosyl-(1->4)-beta-D-glucosyl-(1<->1)-ceramide + H2O <=> D-Galactose + Lactosylceramide (R03618, EC 3.2.1.22). Catalysed by alpha-galactosidase: melA; alpha-galactosidase: rafA.
